One subsystem of KBase model GCF_000023605.1, a genome-scale metabolic model of Pectobacterium carotovorum subsp. carotovorum PC1: 6 reactions and 12 genes.
The model file names no subsystems; reactions are grouped by the subsystem or pathway that their identifiers have in BiGG, VMH, KEGG or MetaCyc, so a group may be only a fragment of its pathway.

1. gamma-L-Glutamyl-L-cysteine:glycine ligase (ADP-forming), EC 6.3.2.3
   ATP + Glycine + gamma-Glutamylcysteine -> ADP + Phosphate + GSH + H+  (cytosol)
   Genes: PC1_RS18480

2. Glutathione:hydrogen-peroxide oxidoreductase, EC 1.11.1.9
   H2O2 + 2 GSH -> 2 H2O + Oxidized glutathione  (cytosol)
   Genes: PC1_RS12225

3. glutathione:NADP+ oxidoreductase, EC 1.6.4.2, 1.8.1.7
   NADP + 2 GSH <-> NADPH + H+ + Oxidized glutathione  (cytosol)
   Genes: PC1_RS20910

4. glutathione gamma-glutamylaminopeptidase, EC 2.3.2.2, 3.4.19.13
   H2O + GSH <-> L-Glutamate + Cys-Gly  (cytosol)
   Genes: PC1_RS00305 and PC1_RS16500

5. L-Glutamate:L-cysteine gamma-ligase (ADP-forming), EC 6.3.2.2
   ATP + L-Glutamate + L-Cysteine -> ADP + Phosphate + H+ + gamma-Glutamylcysteine  (cytosol)
   Genes: PC1_RS15955

6. L-cysteinylglycine dipeptidase, EC 3.4.11.1, 3.4.11.2, 3.4.11.23
   H2O + Cys-Gly <-> Glycine + L-Cysteine  (cytosol)
   Genes: PC1_RS04695 or PC1_RS01935 or PC1_RS08905 or PC1_RS16375 or PC1_RS20555 or PC1_RS14980 or PC1_RS20555

Subsystem: Glutathione metabolism